BiGGr 562_58215: Nucleotide Salvage Pathway
Organism: Escherichia coli (genome 562.58215)
128 reactions and 83 genes.
The model file names no subsystems; reactions are grouped by the subsystem or pathway that their identifiers have in BiGG, VMH, KEGG or MetaCyc, so a group may be only a fragment of its pathway.

- P(1),P(5)-bis(5'-adenosyl) pentaphosphate(5-) + H2O -> ADP(3-) + ATP(4-) + 2 hydron in the cytosol. Ap5A hydrolase (EC 3.6.1.61), encoded by MILNIBAC_02088.
- ATP(4-) + dGDP(3-) <-> ADP(3-) + dGTP(4-) in the cytosol. nucleoside-diphosphate kinase (ATP:dGDP) (EC 2.7.4.6), encoded by MILNIBAC_01689 or MILNIBAC_04015.
- ATP(4-) + dUDP(3-) <-> ADP(3-) + dUTP(4-) in the cytosol. nucleoside-diphosphate kinase (ATP:dUDP) (EC 2.7.4.6), encoded by MILNIBAC_01689 or MILNIBAC_04015.
- ATP(4-) + dADP(3-) <-> ADP(3-) + dATP(4-) in the cytosol. nucleoside-diphosphate kinase (ATP:dADP) (EC 2.7.4.6), encoded by MILNIBAC_01689 or MILNIBAC_04015.
- adenosine 5'-monophosphate(2-) + ITP(4-) <-> ADP(3-) + IDP(3-) in the cytosol. adentylate kinase (ITP), encoded by MILNIBAC_01689.
- ATP(4-) + uridine 5'-monophosphate(2-) <-> ADP(3-) + UDP(3-) in the cytosol. UMP kinase (EC 2.7.4.14, 2.7.4.22, 2.7.4.4), encoded by MILNIBAC_01280 or MILNIBAC_01973.
- ATP(4-) + dCDP(3-) <-> ADP(3-) + dCTP(4-) in the cytosol. nucleoside-diphosphate kinase (ATP:dCDP) (EC 2.7.4.6), encoded by MILNIBAC_01689 or MILNIBAC_04015.
- adenosine 5'-monophosphate(2-) + ATP(4-) <-> 2 ADP(3-) in the cytosol. adenylate kinase (EC 2.7.4.3), encoded by MILNIBAC_01689.
- ATP(4-) + UDP(3-) <-> ADP(3-) + UTP(4-) in the cytosol. nucleoside-diphosphate kinase (ATP:UDP) (EC 2.7.4.6), encoded by MILNIBAC_01689 or MILNIBAC_04015.
- ATP(4-) + CDP(3-) <-> ADP(3-) + CTP(4-) in the cytosol. nucleoside-diphosphate kinase (ATP:CDP) (EC 2.7.4.6), encoded by MILNIBAC_04015 or MILNIBAC_01689.
- ATP(4-) + dTDP(3-) <-> ADP(3-) + dTTP(4-) in the cytosol. nucleoside-diphosphate kinase (ATP:dTDP) (EC 2.7.4.6), encoded by MILNIBAC_01689 or MILNIBAC_04015.
- ATP(4-) + 2'-deoxyguanosine 5'-monophosphate(2-) <-> ADP(3-) + dGDP(3-) in the cytosol. deoxyguanylate kinase (dGMP:ATP) (EC 2.7.4.12, 2.7.4.13, 2.7.4.8), encoded by MILNIBAC_02893.
- ATP(4-) + dTMP(2-) <-> ADP(3-) + dTDP(3-) in the cytosol. dTMP kinase (EC 2.7.4.12, 2.7.4.13, 2.7.4.9), encoded by MILNIBAC_01096.
- ATP(4-) + GDP(3-) <-> ADP(3-) + GTP(4-) in the cytosol. nucleoside-diphosphate kinase (ATP:GDP) (EC 2.7.4.6), encoded by MILNIBAC_01689 or MILNIBAC_04015.
- adenosine 5'-monophosphate(2-) + GTP(4-) <-> ADP(3-) + GDP(3-) in the cytosol. adentylate kinase (GTP) (EC 2.7.4.10, 2.7.4.4), encoded by MILNIBAC_01689.
- ATP(4-) + cytidine 5'-monophosphate(2-) <-> ADP(3-) + CDP(3-) in the cytosol. cytidylate kinase (CMP) (EC 2.7.4.14, 2.7.4.25), encoded by MILNIBAC_01280.
- ATP(4-) + 2'-deoxycytosine 5'-monophosphate(2-) <-> ADP(3-) + dCDP(3-) in the cytosol. cytidylate kinase (dCMP) (EC 2.7.4.13, 2.7.4.14, 2.7.4.25), encoded by MILNIBAC_01280.
- ATP(4-) + guanosine 5'-monophosphate(2-) <-> ADP(3-) + GDP(3-) in the cytosol. guanylate kinase (GMP:ATP) (EC 2.7.4.8), encoded by MILNIBAC_02893.
- ATP(4-) + 2'-deoxyadenosine 5'-monophosphate(2-) <-> ADP(3-) + dADP(3-) in the cytosol. deoxyadenylate kinase (EC 2.7.4.11, 2.7.4.13, 2.7.4.3), encoded by MILNIBAC_01689.
- GDP(3-) + H2O -> guanosine 5'-monophosphate(2-) + hydron + phosphate in the cytosol. nucleoside-diphosphatase (GDP) (EC 3.6.1.42, 3.6.1.5, 3.6.1.6), encoded by MILNIBAC_01059 or MILNIBAC_02924.
- guanosine 5'-monophosphate(2-) + H2O -> guanosine + phosphate in the cytosol. 5'-nucleotidase (GMP) (EC 3.1.3.5), encoded by MILNIBAC_03814 or MILNIBAC_03153 or MILNIBAC_01516.
- guanosine + phosphate <-> guanine + alpha-D-ribose 1-phosphate(2-) in the cytosol. purine-nucleoside phosphorylase (Guanosine) (EC 2.4.2.1, 2.4.2.15), encoded by MILNIBAC_02153.
- guanine + 5-O-phosphonato-alpha-D-ribofuranosyl diphosphate(5-) -> guanosine 5'-monophosphate(2-) + diphosphate(3-) in the cytosol. guanine phosphoribosyltransferase (EC 2.4.2.22, 2.4.2.7, 2.4.2.8), encoded by MILNIBAC_02017 or MILNIBAC_01880.
- ATP(4-) + hydron + nicotinate D-ribonucleotide(2-) <-> deamido-NAD(2-) + diphosphate(3-) in the cytosol. nicotinate-nucleotide adenylyltransferase (EC 2.7.7.1, 2.7.7.18), encoded by MILNIBAC_01548.
- 2'-deoxyguanosine + phosphate <-> 2-deoxy-alpha-D-ribose 1-phosphate(2-) + guanine in the cytosol. purine-nucleoside phosphorylase (Deoxyguanosine) (EC 2.4.2.1, 2.4.2.4), encoded by MILNIBAC_02153.
- phosphate + thymidine <-> 2-deoxy-alpha-D-ribose 1-phosphate(2-) + thymine in the cytosol. thymidine phosphorylase (EC 2.4.2.2, 2.4.2.4), encoded by MILNIBAC_02155.
- 2'-deoxyinosine + phosphate <-> 2-deoxy-alpha-D-ribose 1-phosphate(2-) + hypoxanthine in the cytosol. purine-nucleoside phosphorylase (Deoxyinosine) (EC 2.4.2.1, 2.4.2.4), encoded by MILNIBAC_02153.
- hypoxanthine + 5-O-phosphonato-alpha-D-ribofuranosyl diphosphate(5-) -> IMP(2-) + diphosphate(3-) in the cytosol. hypoxanthine phosphoribosyltransferase (Hypoxanthine) (EC 2.4.2.8), encoded by MILNIBAC_01880 or MILNIBAC_02017.
- H2O + IMP(2-) -> inosine + phosphate in the cytosol. 5'-nucleotidase (IMP) (EC 3.1.3.5, 3.1.3.99), encoded by MILNIBAC_03814 or MILNIBAC_03153.
- inosine + phosphate <-> hypoxanthine + alpha-D-ribose 1-phosphate(2-) in the cytosol. purine-nucleoside phosphorylase (Inosine) (EC 2.4.2.1, 2.4.2.15), encoded by MILNIBAC_02153.
- H2O + hypoxanthine + NAD(1-) -> hydron + NADH(2-) + 7H-xanthine in the cytosol. hypoxanthine dehydrogenase (EC 1.17.1.4), encoded by MILNIBAC_03678 and MILNIBAC_03677 and MILNIBAC_03676.
- adenosine + H2O + hydron -> inosine + ammonium in the cytosol. Adenosine deaminase (EC 3.5.4.4), encoded by MILNIBAC_00520.
- ATP(4-) + inosine -> ADP(3-) + hydron + IMP(2-) in the cytosol. insosine kinase (EC 2.7.1.73), encoded by MILNIBAC_01686.
- 2'-deoxyadenosine + H2O + hydron -> 2'-deoxyinosine + ammonium in the cytosol. Deoxyadenosine deaminase (EC 3.5.4.4), encoded by MILNIBAC_00520.
- adenine + H2O + hydron -> hypoxanthine + ammonium in the cytosol. adenine deaminase (EC 3.5.4.2), encoded by MILNIBAC_02861.
- cytidine + H2O + hydron -> ammonium + uridine in the cytosol. cytidine deaminase (EC 3.5.4.5), encoded by MILNIBAC_04358.
- phosphate + uridine <-> alpha-D-ribose 1-phosphate(2-) + uracil in the cytosol. pyrimidine-nucleoside phosphorylase (uracil) (EC 2.4.2.2, 2.4.2.3), encoded by MILNIBAC_02691.
- adenosine + phosphate <-> adenine + alpha-D-ribose 1-phosphate(2-) in the cytosol. purine-nucleoside phosphorylase (Adenosine) (EC 2.4.2.1), encoded by MILNIBAC_02153.
- adenine + 5-O-phosphonato-alpha-D-ribofuranosyl diphosphate(5-) -> adenosine 5'-monophosphate(2-) + diphosphate(3-) in the cytosol. adenine phosphoribosyltransferase (EC 2.4.2.7, 2.4.2.8), encoded by MILNIBAC_01694.
- adenosine 5'-monophosphate(2-) + H2O -> adenosine + phosphate in the cytosol. 5'-nucleotidase (AMP) (EC 3.1.3.5), encoded by MILNIBAC_03814 or MILNIBAC_03153 or MILNIBAC_01516.
- adenosine + ATP(4-) -> ADP(3-) + adenosine 5'-monophosphate(2-) + hydron in the cytosol. adenosine kinase (EC 2.7.1.20, 2.7.1.74), encoded by MILNIBAC_01689.
- adenosine 5'-monophosphate(2-) + H2O -> adenine + D-ribofuranose 5-phosphate(2-) in the cytosol. AMP nucleosidase (EC 3.2.2.4), encoded by MILNIBAC_00142.
- 2'-deoxycytidine + H2O + hydron -> 2'-deoxyuridine + ammonium in the cytosol. deoxycytidine deaminase (EC 3.5.4.5), encoded by MILNIBAC_04358.
- ATP(4-) + 2'-deoxyuridine -> ADP(3-) + dUMP(2-) + hydron in the cytosol. deoxyuridine kinase (ATP:Deoxyuridine) (EC 2.7.1.145, 2.7.1.21), encoded by MILNIBAC_00916.
- dUMP(2-) + (6R)-5,10-methylenetetrahydrofolate(2-) -> dihydrofolate(2-) + dTMP(2-) in the cytosol. thymidylate synthase (EC 2.1.1.45), encoded by MILNIBAC_03727.
- dTMP(2-) + H2O -> phosphate + thymidine in the cytosol. 5'-nucleotidase (dTMP) (EC 3.1.3.35, 3.1.3.5, 3.1.3.89), encoded by MILNIBAC_03814 or MILNIBAC_02164 or MILNIBAC_04223.
- ATP(4-) + thymidine -> ADP(3-) + dTMP(2-) + hydron in the cytosol. thymidine kinase (ATP:thymidine) (EC 2.7.1.145, 2.7.1.21), encoded by MILNIBAC_00916.
- dCTP(4-) + H2O + hydron -> dUTP(4-) + ammonium in the cytosol. dCTP deaminase (EC 3.5.4.13), encoded by MILNIBAC_00054.
- dUTP(4-) + H2O -> dUMP(2-) + hydron + diphosphate(3-) in the cytosol. dUTP diphosphatase (EC 3.6.1.-, 3.6.1.23, 3.6.1.9), encoded by MILNIBAC_02901 or MILNIBAC_04260.
- dUMP(2-) + H2O -> 2'-deoxyuridine + phosphate in the cytosol. 5'-nucleotidase (dUMP) (EC 3.1.3.5, 3.1.3.89), encoded by MILNIBAC_03814 or MILNIBAC_02164 or MILNIBAC_04223.
- cytosine + H2O + hydron -> ammonium + uracil in the cytosol. Cytosine deaminase (EC 3.5.4.1), encoded by MILNIBAC_01819.
- 5-O-phosphonato-alpha-D-ribofuranosyl diphosphate(5-) + uracil -> diphosphate(3-) + uridine 5'-monophosphate(2-) in the cytosol. uracil phosphoribosyltransferase (EC 2.4.2.9), encoded by MILNIBAC_04036.
- H2O + uridine 5'-monophosphate(2-) -> phosphate + uridine in the cytosol. 5'-nucleotidase (UMP) (EC 3.1.3.5), encoded by MILNIBAC_03814 or MILNIBAC_02164 or MILNIBAC_01516.
- GTP(4-) + uridine -> GDP(3-) + hydron + uridine 5'-monophosphate(2-) in the cytosol. uridine kinase (GTP:Uridine) (EC 2.7.1.48), encoded by MILNIBAC_00053.
- GDP(3-) + hydron + phosphonatoenolpyruvate -> GTP(4-) + pyruvate in the cytosol. Pyruvate Kinase (Anaerobic, GTP forming) (EC 2.7.1.40), encoded by MILNIBAC_00282.
- GTP(4-) + H2O -> guanosine + triphosphate(4-) in the cytosol. Nucleoside triphosphate tripolyhydrolase, encoded by MILNIBAC_01982.
- ATP(4-) + guanosine -> ADP(3-) + guanosine 5'-monophosphate(2-) + hydron in the cytosol. guanosine kinase (EC 2.7.1.73), encoded by MILNIBAC_01686.
- 5,6-dihydrouracil + NAD(1-) <-> hydron + NADH(2-) + uracil in the cytosol. dihydrouracil dehydrogenase (NAD) (EC 1.3.1.1), encoded by MILNIBAC_04354 and MILNIBAC_04355.
- (Z)-3-aminoacrylate + H2O + hydron -> 3-oxopropanoate + ammonium in the cytosol. 3-aminoacrylate hydrolase (EC 3.5.1.-), encoded by MILNIBAC_01181.
- hydron + 3-oxopropanoate + NADPH(4-) -> 3-hydroxypropionate + NADP(3-) in the cytosol. malonic semialdehyde reductase (EC 1.1.1.-, 1.1.1.298), encoded by MILNIBAC_01182 or MILNIBAC_00568.
- CDP(3-) + hydron + phosphonatoenolpyruvate -> CTP(4-) + pyruvate in the cytosol. Pyruvate Kinase (Anaerobic, CTP forming) (EC 2.7.1.40), encoded by MILNIBAC_00282.
- CTP(4-) + H2O -> cytidine 5'-monophosphate(2-) + hydron + diphosphate(3-) in the cytosol. Nucleoside triphosphate pyrophosphorylase (ctp) (EC 3.6.1.65, 3.6.1.8, 3.6.1.9), encoded by MILNIBAC_00381 or MILNIBAC_03775.
- cytidine 5'-monophosphate(2-) + H2O -> cytidine + phosphate in the cytosol. 5'-nucleotidase (CMP) (EC 3.1.3.5, 3.1.3.91), encoded by MILNIBAC_03814 or MILNIBAC_01516.
- ATP(4-) + cytidine -> ADP(3-) + cytidine 5'-monophosphate(2-) + hydron in the cytosol. cytidine kinase (ATP) (EC 2.7.1.213, 2.7.1.48), encoded by MILNIBAC_00053.
- cytidine 5'-monophosphate(2-) + H2O -> cytosine + D-ribofuranose 5-phosphate(2-) in the cytosol. CMP nucleosidase (EC 3.2.2.10), no gene assigned.
- 2 ATP(4-) + hydron -> P(1),P(4)-bis(5'-adenosyl) tetraphosphate(4-) + diphosphate(3-) in the cytosol. Ap4A synthetase (EC 2.7.7), encoded by MILNIBAC_02380.
- P(1),P(4)-bis(5'-adenosyl) tetraphosphate(4-) + H2O -> 2 ADP(3-) + 2 hydron in the cytosol. Ap4A hydrolase (EC 3.6.1.41), encoded by MILNIBAC_02088.
- hydron + phosphonatoenolpyruvate + UDP(3-) -> pyruvate + UTP(4-) in the cytosol. Pyruvate Kinase (Anaerobic, UTP forming) (EC 2.7.1.40), encoded by MILNIBAC_00282.
- H2O + UTP(4-) -> hydron + diphosphate(3-) + uridine 5'-monophosphate(2-) in the cytosol. Nucleoside triphosphate pyrophosphorylase (utp) (EC 3.6.1.8, 3.6.1.9), encoded by MILNIBAC_03775 or MILNIBAC_03291.
- dTDP(3-) + hydron + phosphonatoenolpyruvate -> dTTP(4-) + pyruvate in the cytosol. Pyruvate Kinase (Anaerobic, dTTP forming), encoded by MILNIBAC_00282.
- dTTP(4-) + H2O -> dTMP(2-) + hydron + diphosphate(3-) in the cytosol. Nucleoside triphosphate pyrophosphorylase (dttp) (EC 3.6.1.19, 3.6.1.9), encoded by MILNIBAC_03775 or MILNIBAC_04260 or MILNIBAC_03291.
- hydron + NADH(2-) + dioxygen + uracil -> NAD(1-) + ureidoperacrylic acid in the cytosol. pyrimidine oxygenase, encoded by MILNIBAC_01183 and MILNIBAC_01178.
- H2O + NAD(1-) + 7H-xanthine -> hydron + NADH(2-) + 7H-purine-2,6,8-triol in the cytosol. xanthine dehydrogenase (EC 1.17.1.4), encoded by MILNIBAC_03678 and MILNIBAC_03677 and MILNIBAC_03676.
- dATP(4-) + H2O + hydron -> dITP(4-) + ammonium in the cytosol. dATP amine hydrolysis (spontaneous), spontaneous (no gene).
- dITP(4-) + H2O -> 2'-deoxyinosine 5'-phosphate(2-) + hydron + diphosphate(3-) in the cytosol. Nucleoside triphosphate pyrophosphorylase (ditp) (EC 3.6.1.-, 3.6.1.66), encoded by MILNIBAC_03587.
- 2'-deoxyinosine 5'-phosphate(2-) + H2O -> 2'-deoxyinosine + phosphate in the cytosol. 5'-nucleotidase (dIMP), encoded by MILNIBAC_03814 or MILNIBAC_04223 or MILNIBAC_03153.
- ATP(4-) + H2O + hydron -> ITP(4-) + ammonium in the cytosol. ATP amine hydrolysis (spontaneous) (EC 3.5.4.17, 3.5.4.18), spontaneous (no gene).
- H2O + ITP(4-) -> hydron + IDP(3-) + phosphate in the cytosol. nucleoside-triphosphatase (ITP) (EC 3.6.1, 3.6.1.5), encoded by MILNIBAC_02347 or MILNIBAC_02143.
- GTP(4-) + H2O + hydron -> ammonium + XTP(4-) in the cytosol. GTP amine hydrolysis (spontaneous), spontaneous (no gene).
- H2O + XTP(4-) -> hydron + phosphate + XDP(3-) in the cytosol. nucleoside-triphosphatase (XTP) (EC 3.6.1), encoded by MILNIBAC_02143.
- carbamate + 2 hydron -> CO2 + ammonium in the cytosol. carbamate deaminase (EC 3.5.1.110, 4.2.1.104), spontaneous (no gene).
- dITP(4-) + H2O -> 2'-deoxyinosine 5'-diphosphate(3-) + hydron + phosphate in the cytosol. nucleoside-triphosphatase (dITP), encoded by MILNIBAC_02143.
- NADH(2-) + (Z)-3-aminoperacrylic acid -> (Z)-3-aminoacrylate + H2O + NAD(1-) in the cytosol. peroxyaminoacrylate reductase, encoded by MILNIBAC_01180.
- H2O + ureidoperacrylic acid -> carbamate + hydron + (Z)-3-aminoperacrylic acid in the cytosol. peroxyureidoacrylate hydrolase (EC 3.5.1.110), encoded by MILNIBAC_01179.
- CTP(4-) + H2O -> CDP(3-) + hydron + phosphate in the cytosol. nucleoside-triphosphatase (CTP) (EC 3.6.1.15, 3.6.1.5), encoded by MILNIBAC_02347.
- CDP(3-) + H2O -> cytidine 5'-monophosphate(2-) + hydron + phosphate in the cytosol. nucleoside-diphosphatase (CDP) (EC 3.6.1.5, 3.6.1.6), encoded by MILNIBAC_02924.
- GTP(4-) + H2O -> GDP(3-) + hydron + phosphate in the cytosol. nucleoside-triphosphatase (GTP) (EC 3.6.1.15, 3.6.1.5, 3.6.5.1), encoded by MILNIBAC_02347 or MILNIBAC_02196 or MILNIBAC_03836 or MILNIBAC_03626 or MILNIBAC_04327 or MILNIBAC_02952 or MILNIBAC_02335.
- 2 GTP(4-) -> c-di-GMP(2-) + 2 diphosphate(3-) in the cytosol. diguanylate cyclase, encoded by MILNIBAC_00808 or MILNIBAC_00346 or MILNIBAC_00572 or MILNIBAC_01165 or MILNIBAC_00626 or (MILNIBAC_00052 and MILNIBAC_01778 and MILNIBAC_00169).
- phosphate + xanthosine <-> alpha-D-ribose 1-phosphate(2-) + 7H-xanthine in the cytosol. purine-nucleoside phosphorylase (Xanthosine) (EC 2.4.2.-, 2.4.2.1), encoded by GAP.
- 5-O-phosphonato-alpha-D-ribofuranosyl diphosphate(5-) + 7H-xanthine -> diphosphate(3-) + 5'-xanthylate(2-) in the cytosol. xanthine phosphoribosyltransferase (EC 2.4.2.22, 2.4.2.8), encoded by MILNIBAC_01880.
- H2O + 5'-xanthylate(2-) -> phosphate + xanthosine in the cytosol. 5'-nucleotidase (XMP) (EC 3.1.3.5), encoded by MILNIBAC_03814.
- H2O + xanthosine -> D-ribofuranose + 7H-xanthine in the cytosol. Xanthosine hydrolase (EC 3.2.2.1), encoded by MILNIBAC_02108.
- H2O + inosine -> hypoxanthine + D-ribofuranose in the cytosol. Inosine hydrolase (EC 3.2.2.1, 3.2.2.2, 3.2.2.8), encoded by MILNIBAC_02108.
- dCTP(4-) + H2O -> 2'-deoxycytosine 5'-monophosphate(2-) + hydron + diphosphate(3-) in the cytosol. Nucleoside triphosphate pyrophosphorylase (dctp) (EC 3.6.1.12, 3.6.1.65, 3.6.1.9), encoded by MILNIBAC_04260 or MILNIBAC_03775 or MILNIBAC_00381.
- 2'-deoxycytosine 5'-monophosphate(2-) + H2O -> 2'-deoxycytidine + phosphate in the cytosol. 5'-nucleotidase (dCMP) (EC 3.1.3.5, 3.1.3.89), encoded by MILNIBAC_03814 or MILNIBAC_04223.
- H2O + UDP(3-) -> hydron + phosphate + uridine 5'-monophosphate(2-) in the cytosol. nucleoside-diphosphatase (UDP) (EC 3.1.3.2, 3.6.1.5, 3.6.1.6), encoded by MILNIBAC_02924.
- dATP(4-) + H2O -> 2'-deoxyadenosine 5'-monophosphate(2-) + hydron + diphosphate(3-) in the cytosol. Nucleoside triphosphate pyrophosphorylase (datp) (EC 3.6.1.19, 3.6.1.9), encoded by MILNIBAC_00256 or MILNIBAC_03775.
- 2'-deoxyadenosine 5'-monophosphate(2-) + H2O -> 2'-deoxyadenosine + phosphate in the cytosol. 5'-nucleotidase (dAMP) (EC 3.1.3.5, 3.1.3.89), encoded by MILNIBAC_03814 or MILNIBAC_04223.
- dGTP(4-) + H2O -> 2'-deoxyguanosine 5'-monophosphate(2-) + hydron + diphosphate(3-) in the cytosol. Nucleoside triphosphate pyrophosphorylase (dgtp) (EC 3.6.1.-, 3.6.1.19, 3.6.1.9), encoded by MILNIBAC_02041 or MILNIBAC_03775.
- 2'-deoxyguanosine 5'-monophosphate(2-) + H2O -> 2'-deoxyguanosine + phosphate in the cytosol. 5'-nucleotidase (dGMP) (EC 3.1.3.5, 3.1.3.89), encoded by MILNIBAC_03814 or MILNIBAC_04223 or MILNIBAC_03153.
- dGTP(4-) + H2O -> 2'-deoxyguanosine + triphosphate(4-) in the cytosol. Nucleoside triphosphate tripolyhydrolase (EC 3.1.5.1), encoded by MILNIBAC_01982.
- ATP(4-) + H2O -> adenosine 5'-monophosphate(2-) + hydron + diphosphate(3-) in the cytosol. Nucleoside triphosphate pyrophosphorylase (atp) (EC 3.6.1.8, 3.6.1.9), encoded by MILNIBAC_03775 or MILNIBAC_01285.
- ATP(4-) -> 3',5'-cyclic AMP(1-) + diphosphate(3-) in the cytosol. adenylate cyclase (EC 4.6.1.1), encoded by MILNIBAC_02720.
- 3',5'-cyclic AMP(1-) + H2O -> adenosine 5'-monophosphate(2-) + hydron in the cytosol. 3',5'-cyclic-nucleotide phosphodiesterase (EC 3.1.4.17, 3.1.4.53), encoded by MILNIBAC_00627 or MILNIBAC_03498.
- P(1),P(4)-bis(5'-guanosyl) tetraphosphate(4-) + H2O -> 2 GDP(3-) + 2 hydron in the cytosol. Gp4G hydrolase, encoded by MILNIBAC_02088.
- GTP(4-) + H2O -> GDP(3-) + hydron + phosphate in the periplasm. nucleoside-triphosphatase (GTP) (periplasm) (EC 3.6.1.15, 3.6.1.5, 3.6.5.1), encoded by MILNIBAC_01208.
- 2'-deoxyguanosine 5'-monophosphate(2-) + H2O -> 2'-deoxyguanosine + phosphate in the periplasm. 5'-nucleotidase (dGMP) (EC 3.1.3.5, 3.1.3.89), encoded by MILNIBAC_02451 or MILNIBAC_01683.
- 2',3'-cyclic UMP(1-) + H2O -> 3'-UMP(2-) + hydron in the periplasm. 2',3'-cyclic-nucleotide phosphodiesterase (UMP) (periplasm) (EC 3.1.4.16), encoded by MILNIBAC_02287.
- 3'-UMP(2-) + H2O -> phosphate + uridine in the periplasm. 3'-nucleotidase (UMP) (periplasm) (EC 3.1.3.6), encoded by MILNIBAC_02287 or MILNIBAC_01780.
- 2',3'-cyclic CMP(1-) + H2O -> 3'-CMP(2-) + hydron in the periplasm. 2',3'-cyclic-nucleotide phosphodiesterase (CMP) (periplasm) (EC 3.1.4.16), encoded by MILNIBAC_02287.
- 3'-CMP(2-) + H2O -> cytidine + phosphate in the periplasm. 3'-nucleotidase (CMP) (periplasm) (EC 3.1.3.6), encoded by MILNIBAC_02287 or MILNIBAC_01780 or MILNIBAC_01780.
- 2',3'-cyclic GMP(1-) + H2O -> guanosine 3'-monophosphate(2-) + hydron in the periplasm. 2',3'-cyclic-nucleotide phosphodiesterase (GMP) (periplasm) (EC 3.1.4.16), encoded by MILNIBAC_02287.
- guanosine 3'-monophosphate(2-) + H2O -> guanosine + phosphate in the periplasm. 3'-nucleotidase (GMP) (periplasm) (EC 3.1.3.6), encoded by MILNIBAC_02287 or MILNIBAC_01780.
- H2O + 5'-xanthylate(2-) -> phosphate + xanthosine in the periplasm. 5'-nucleotidase (XMP) (EC 3.1.3.5), encoded by MILNIBAC_02451 or MILNIBAC_01683.
- dUMP(2-) + H2O -> 2'-deoxyuridine + phosphate in the periplasm. 5'-nucleotidase (dUMP) (EC 3.1.3.5, 3.1.3.89), encoded by MILNIBAC_01683 or MILNIBAC_02451.
- H2O + uridine 5'-monophosphate(2-) -> phosphate + uridine in the periplasm. 5'-nucleotidase (UMP) (EC 3.1.3.5), encoded by MILNIBAC_02451 or MILNIBAC_01683 or MILNIBAC_01780.
- 2'-deoxycytosine 5'-monophosphate(2-) + H2O -> 2'-deoxycytidine + phosphate in the periplasm. 5'-nucleotidase (dCMP) (EC 3.1.3.5, 3.1.3.89), encoded by MILNIBAC_01683 or MILNIBAC_02451.
- cytidine 5'-monophosphate(2-) + H2O -> cytidine + phosphate in the periplasm. 5'-nucleotidase (CMP) (EC 3.1.3.5, 3.1.3.91), encoded by MILNIBAC_01683 or MILNIBAC_02451 or MILNIBAC_01780.
- dTMP(2-) + H2O -> phosphate + thymidine in the periplasm. 5'-nucleotidase (dTMP) (EC 3.1.3.35, 3.1.3.5, 3.1.3.89), encoded by MILNIBAC_02451 or MILNIBAC_01683.
- 2'-deoxyadenosine 5'-monophosphate(2-) + H2O -> 2'-deoxyadenosine + phosphate in the periplasm. 5'-nucleotidase (dAMP) (EC 3.1.3.5, 3.1.3.89), encoded by MILNIBAC_01683 or MILNIBAC_02451.
- adenosine 5'-monophosphate(2-) + H2O -> adenosine + phosphate in the periplasm. 5'-nucleotidase (AMP) (EC 3.1.3.5), encoded by MILNIBAC_01683 or MILNIBAC_02451 or MILNIBAC_01780.
- guanosine 5'-monophosphate(2-) + H2O -> guanosine + phosphate in the periplasm. 5'-nucleotidase (GMP) (EC 3.1.3.5), encoded by MILNIBAC_01683 or MILNIBAC_02451 or MILNIBAC_01780.
- 2'-deoxyinosine 5'-phosphate(2-) + H2O -> 2'-deoxyinosine + phosphate in the periplasm. 5'-nucleotidase (dIMP) (periplasm), encoded by MILNIBAC_01683 or MILNIBAC_02451.
- 2',3'-cyclic AMP(1-) + H2O -> 3'-AMP(2-) + hydron in the periplasm. 2',3'-cyclic-nucleotide phosphodiesterase (AMP) (periplasm) (EC 3.1.4.16), encoded by MILNIBAC_02287.
- 3'-AMP(2-) + H2O -> adenosine + phosphate in the periplasm. 3'-nucleotidase (AMP) (periplasm) (EC 3.1.3.6), encoded by MILNIBAC_02287 or MILNIBAC_01780.
- H2O + IMP(2-) -> inosine + phosphate in the periplasm. 5'-nucleotidase (IMP) (EC 3.1.3.5, 3.1.3.99), encoded by MILNIBAC_01683 or MILNIBAC_02451.
- 3',5'-cyclic GMP(1-) + H2O -> guanosine 5'-monophosphate(2-) + hydron in the cytosol. 3',5'-cyclic-nucleotide phosphodiesterase (EC 3.1.4.17, 3.1.4.35), encoded by MILNIBAC_00627.
- pGpG(3-) + H2O -> 2 guanosine 5'-monophosphate(2-) + hydron in the cytosol. linear diguanylate phosphodiesterase, encoded by MILNIBAC_00865.